Cell Envelope Biosynthesis in an organism or community that the file does not name (part 2 of 2)
Subsystem of salb_target_model_sco (kaist-sbml/gem), a genome-scale metabolic model of an organism or community that the file does not name. It holds 229 reactions and 61 genes.

117. 3-oxoacyl-[acyl-carrier-protein] reductase (iso-C17:0)
   NADPH + H+ + 3-Oxoisoheptadecanoyl-[acyl-carrier protein] ⇌ NADP+ + (R)-3-Hydroxyisoheptadecanoyl-[acyl-carrier protein]  (cytoplasm)
   Genes: XNR_RS25880 or XNR_RS10170 or XNR_RS04510 or XNR_RS04960 or XNR_RS25470 or XNR_RS04475 or XNR_RS27235 or XNR_RS24800 or XNR_RS04485 or XNR_RS10170 or XNR_RS17750 or XNR_RS01765 or XNR_RS22095 or XNR_RS04475 or XNR_RS27235 or XNR_RS24800 or XNR_RS04485 or XNR_RS24710 or XNR_RS29300 or XNR_RS29155 or XNR_RS22095 or XNR_RS27235

118. 3-hydroxyacyl-[acyl-carrier-protein] dehydratase (iso-C17:0)
   (R)-3-Hydroxyisoheptadecanoyl-[acyl-carrier protein] → trans-isoheptadec-2-enoyl-[acyl-carrier protein] + H2O  (cytoplasm)

119. enoyl-[acyl-carrier-protein] reductase (NADH) (iso-C17:0)
   trans-isoheptadec-2-enoyl-[acyl-carrier protein] + H+ + NADH → NAD+ + Isoheptadecanoyl-ACP (iso-C17:0ACP)  (cytoplasm)
   Genes: XNR_RS24805

120. enoyl-[acyl-carrier-protein] reductase (NADPH) (iso-C17:0)
   NADPH + H+ + trans-isoheptadec-2-enoyl-[acyl-carrier protein] → NADP+ + Isoheptadecanoyl-ACP (iso-C17:0ACP)  (cytoplasm)
   Genes: XNR_RS24805

121. enoyl-[acyl-carrier-protein] reductase (NADPH) (iso-C15:0)
   NADPH + H+ + trans-isopentadec-2-enoyl-[acyl-carrier protein] → NADP+ + Isopentadecanoyl-ACP (iso-C15:0ACP)  (cytoplasm)
   Genes: XNR_RS24805

122. enoyl-[acyl-carrier-protein] reductase (NADPH) (iso-C13:0)
   NADPH + trans-isotridec-2-enoyl-[acyl-carrier protein] + H+ → Isotridecanoyl-ACP (iso-C13:0ACP) + NADP+  (cytoplasm)
   Genes: XNR_RS24805

123. enoyl-[acyl-carrier-protein] reductase (NADPH) (iso-C11:0)
   NADPH + H+ + trans-isoundec-2-enoyl-[acyl-carrier protein] → NADP+ + Isoundecanoyl-ACP (iso-C11:0ACP)  (cytoplasm)
   Genes: XNR_RS24805

124. enoyl-[acyl-carrier-protein] reductase (NADPH) (iso-C9:0)
   trans-isonon-2-enoyl-[acyl-carrier protein] + H+ + NADPH → NADP+ + Isononanoyl-ACP (iso-C9:0ACP)  (cytoplasm)
   Genes: XNR_RS24805

125. enoyl-[acyl-carrier-protein] reductase (NADPH) (iso-C7:0)
   NADPH + trans-isohep-2-enoyl-[acyl-carrier protein] + H+ → NADP+ + Isoheptanoyl-ACP (iso-C7:0ACP)  (cytoplasm)
   Genes: XNR_RS24805

126. enoyl-[acyl-carrier-protein] reductase (NADH) (n-C17:0)
   NADH + trans-heptadec-2-enoyl-[acyl-carrier protein] + H+ → Heptadecanoyl-ACP (n-C17:0ACP) + NAD+  (cytoplasm)
   Genes: XNR_RS24805

127. enoyl-[acyl-carrier-protein] reductase (NADPH) (n-C17:0)
   NADPH + H+ + trans-heptadec-2-enoyl-[acyl-carrier protein] → Heptadecanoyl-ACP (n-C17:0ACP) + NADP+  (cytoplasm)
   Genes: XNR_RS24805

128. enoyl-[acyl-carrier-protein] reductase (NADH) (n-C18:0), EC 1.3.1.9
   NADH + H+ + trans-octadec-2-enoyl-[acyl-carrier protein] → Octadecanoyl-ACP (n-C18:0ACP) + NAD+  (cytoplasm)
   Genes: XNR_RS24805

129. enoyl-[acyl-carrier-protein] reductase (NADPH) (n-C18:0), EC 1.3.1.10
   NADPH + H+ + trans-octadec-2-enoyl-[acyl-carrier protein] → NADP+ + Octadecanoyl-ACP (n-C18:0ACP)  (cytoplasm)
   Genes: XNR_RS24805

130. enoyl-[acyl-carrier-protein] reductase (NADH) (n-C18:1), EC 1.3.1.9
   NADH + trans-3-cis-11-vacceoyl-[acyl-carrier protein] + H+ → cis-octadec-11-enoyl-[acyl-carrier protein] (n-C18:1) + NAD+  (cytoplasm)
   Genes: XNR_RS24805

131. enoyl-[acyl-carrier-protein] reductase (NADPH) (n-C18:1), EC 1.3.1.10
   NADPH + H+ + trans-3-cis-11-vacceoyl-[acyl-carrier protein] → NADP+ + cis-octadec-11-enoyl-[acyl-carrier protein] (n-C18:1)  (cytoplasm)
   Genes: XNR_RS24805

132. enoyl-[acyl-carrier-protein] reductase (NADH) (n-C4:0), EC 2.3.1.-
   H+ + But-2-enoyl-[acyl-carrier protein] + NADH → Butyryl-ACP (n-C4:0ACP) + NAD+  (cytoplasm)
   Genes: XNR_RS24805

133. 3-oxoacyl-[acyl-carrier-protein] synthase (n-C6:0), EC 2.3.1.86
   Malonyl-[acyl-carrier protein] + H+ + Butyryl-ACP (n-C4:0ACP) → 3-Oxohexanoyl-[acyl-carrier protein] + CO2 + acyl carrier protein  (cytoplasm)
   Genes: XNR_RS22340 or XNR_RS00995 or XNR_RS22340

134. 3-oxoacyl-[acyl-carrier-protein] reductase (n-C6:0), EC 1.1.1.100, 2.3.1.-, 2.3.1.85
   3-Oxohexanoyl-[acyl-carrier protein] + H+ + NADPH ⇌ NADP+ + (R)-3-Hydroxyhexanoyl-[acyl-carrier protein]  (cytoplasm)
   Genes: XNR_RS25880 or XNR_RS10170 or XNR_RS04510 or XNR_RS04960 or XNR_RS25470 or XNR_RS04475 or XNR_RS27235 or XNR_RS24800 or XNR_RS04485 or XNR_RS10170 or XNR_RS17750 or XNR_RS01765 or XNR_RS22095 or XNR_RS04475 or XNR_RS27235 or XNR_RS24800 or XNR_RS04485 or XNR_RS24710 or XNR_RS29300 or XNR_RS29155 or XNR_RS22095 or XNR_RS27235

135. 3-hydroxyacyl-[acyl-carrier-protein] dehydratase (n-C6:0), EC 2.3.1.-, 2.3.1.85, 2.3.1.86
   (R)-3-Hydroxyhexanoyl-[acyl-carrier protein] → trans-Hex-2-enoyl-[acyl-carrier protein] + H2O  (cytoplasm)

136. enoyl-[acyl-carrier-protein] reductase (NADH) (n-C6:0), EC 2.3.1.-
   trans-Hex-2-enoyl-[acyl-carrier protein] + H+ + NADH → Hexanoyl-ACP (n-C6:0ACP) + NAD+  (cytoplasm)
   Genes: XNR_RS24805

137. 3-oxoacyl-[acyl-carrier-protein] synthase (n-C8:0), EC 2.3.1.86
   Malonyl-[acyl-carrier protein] + H+ + Hexanoyl-ACP (n-C6:0ACP) → 3-Oxooctanoyl-[acyl-carrier protein] + CO2 + acyl carrier protein  (cytoplasm)
   Genes: XNR_RS22340 or XNR_RS00995 or XNR_RS22340

138. 3-oxoacyl-[acyl-carrier-protein] reductase (n-C8:0), EC 1.1.1.100, 2.3.1.-, 2.3.1.85
   NADPH + 3-Oxooctanoyl-[acyl-carrier protein] + H+ ⇌ (R)-3-Hydroxyoctanoyl-[acyl-carrier protein] + NADP+  (cytoplasm)
   Genes: XNR_RS25880 or XNR_RS10170 or XNR_RS04510 or XNR_RS04960 or XNR_RS25470 or XNR_RS04475 or XNR_RS27235 or XNR_RS24800 or XNR_RS04485 or XNR_RS10170 or XNR_RS17750 or XNR_RS01765 or XNR_RS22095 or XNR_RS04475 or XNR_RS27235 or XNR_RS24800 or XNR_RS04485 or XNR_RS24710 or XNR_RS29300 or XNR_RS29155 or XNR_RS22095 or XNR_RS27235

139. 3-hydroxyacyl-[acyl-carrier-protein] dehydratase (n-C8:0), EC 2.3.1.-, 2.3.1.85, 2.3.1.86
   (R)-3-Hydroxyoctanoyl-[acyl-carrier protein] → H2O + trans-Oct-2-enoyl-[acyl-carrier protein]  (cytoplasm)

140. enoyl-[acyl-carrier-protein] reductase (NADH) (n-C8:0), EC 2.3.1.-
   trans-Oct-2-enoyl-[acyl-carrier protein] + NADH + H+ → NAD+ + Octanoyl-ACP (n-C8:0ACP)  (cytoplasm)
   Genes: XNR_RS24805

141. 3-oxoacyl-[acyl-carrier-protein] synthase (n-C10:0), EC 2.3.1.86
   Malonyl-[acyl-carrier protein] + H+ + Octanoyl-ACP (n-C8:0ACP) → 3-Oxodecanoyl-[acyl-carrier protein] + CO2 + acyl carrier protein  (cytoplasm)
   Genes: XNR_RS22340 or XNR_RS00995 or XNR_RS22340

142. 3-oxoacyl-[acyl-carrier-protein] reductase (n-C10:0), EC 1.1.1.100, 2.3.1.-, 2.3.1.85
   3-Oxodecanoyl-[acyl-carrier protein] + NADPH + H+ ⇌ (R)-3-Hydroxydecanoyl-[acyl-carrier protein] + NADP+  (cytoplasm)
   Genes: XNR_RS25880 or XNR_RS10170 or XNR_RS04510 or XNR_RS04960 or XNR_RS25470 or XNR_RS04475 or XNR_RS27235 or XNR_RS24800 or XNR_RS04485 or XNR_RS10170 or XNR_RS17750 or XNR_RS01765 or XNR_RS22095 or XNR_RS04475 or XNR_RS27235 or XNR_RS24800 or XNR_RS04485 or XNR_RS24710 or XNR_RS29300 or XNR_RS29155 or XNR_RS22095 or XNR_RS27235

143. 3-hydroxyacyl-[acyl-carrier-protein] dehydratase (n-C10:0), EC 2.3.1.-, 2.3.1.85, 2.3.1.86
   (R)-3-Hydroxydecanoyl-[acyl-carrier protein] → trans-Dec-2-enoyl-[acyl-carrier protein] + H2O  (cytoplasm)

144. enoyl-[acyl-carrier-protein] reductase (NADH) (n-C10:0), EC 2.3.1.-
   trans-Dec-2-enoyl-[acyl-carrier protein] + NADH + H+ → Decanoyl-ACP (n-C10:0ACP) + NAD+  (cytoplasm)
   Genes: XNR_RS24805

145. 3-oxoacyl-[acyl-carrier-protein] synthase (n-C12:0), EC 2.3.1.86
   Malonyl-[acyl-carrier protein] + H+ + Decanoyl-ACP (n-C10:0ACP) → CO2 + 3-Oxododecanoyl-[acyl-carrier protein] + acyl carrier protein  (cytoplasm)
   Genes: XNR_RS22340 or XNR_RS00995 or XNR_RS22340

146. 3-oxoacyl-[acyl-carrier-protein] reductase (n-C12:0), EC 1.1.1.100, 2.3.1.-, 2.3.1.85
   NADPH + H+ + 3-Oxododecanoyl-[acyl-carrier protein] ⇌ (R)-3-Hydroxydodecanoyl-[acyl-carrier protein] + NADP+  (cytoplasm)
   Genes: XNR_RS25880 or XNR_RS10170 or XNR_RS04510 or XNR_RS04960 or XNR_RS25470 or XNR_RS04475 or XNR_RS27235 or XNR_RS24800 or XNR_RS04485 or XNR_RS10170 or XNR_RS17750 or XNR_RS01765 or XNR_RS22095 or XNR_RS04475 or XNR_RS27235 or XNR_RS24800 or XNR_RS04485 or XNR_RS24710 or XNR_RS29300 or XNR_RS29155 or XNR_RS22095 or XNR_RS27235

147. 3-hydroxyacyl-[acyl-carrier-protein] dehydratase (n-C12:0), EC 2.3.1.-, 2.3.1.85, 2.3.1.86
   (R)-3-Hydroxydodecanoyl-[acyl-carrier protein] → H2O + trans-Dodec-2-enoyl-[acyl-carrier protein]  (cytoplasm)

148. enoyl-[acyl-carrier-protein] reductase (NADH) (n-C12:0), EC 2.3.1.-
   trans-Dodec-2-enoyl-[acyl-carrier protein] + H+ + NADH → Dodecanoyl-ACP (n-C12:0ACP) + NAD+  (cytoplasm)
   Genes: XNR_RS24805

149. 3-oxoacyl-[acyl-carrier-protein] synthase (n-C14:0), EC 2.3.1.86
   Malonyl-[acyl-carrier protein] + Dodecanoyl-ACP (n-C12:0ACP) + H+ → 3-Oxotetradecanoyl-[acyl-carrier protein] + CO2 + acyl carrier protein  (cytoplasm)
   Genes: XNR_RS22340 or XNR_RS00995 or XNR_RS22340

150. 3-oxoacyl-[acyl-carrier-protein] reductase (n-C14:0), EC 1.1.1.100, 2.3.1.-, 2.3.1.85
   NADPH + H+ + 3-Oxotetradecanoyl-[acyl-carrier protein] ⇌ (R)-3-Hydroxytetradecanoyl-[acyl-carrier protein] + NADP+  (cytoplasm)
   Genes: XNR_RS25880 or XNR_RS10170 or XNR_RS04510 or XNR_RS04960 or XNR_RS25470 or XNR_RS04475 or XNR_RS27235 or XNR_RS24800 or XNR_RS04485 or XNR_RS10170 or XNR_RS17750 or XNR_RS01765 or XNR_RS22095 or XNR_RS04475 or XNR_RS27235 or XNR_RS24800 or XNR_RS04485 or XNR_RS24710 or XNR_RS29300 or XNR_RS29155 or XNR_RS22095 or XNR_RS27235

151. 3-hydroxyacyl-[acyl-carrier-protein] dehydratase (n-C14:0), EC 2.3.1.-, 2.3.1.85, 2.3.1.86
   (R)-3-Hydroxytetradecanoyl-[acyl-carrier protein] → trans-Tetradec-2-enoyl-[acyl-carrier protein] + H2O  (cytoplasm)

152. enoyl-[acyl-carrier-protein] reductase (NADH) (n-C14:0), EC 2.3.1.-
   H+ + NADH + trans-Tetradec-2-enoyl-[acyl-carrier protein] → Myristoyl-ACP (n-C14:0ACP) + NAD+  (cytoplasm)
   Genes: XNR_RS24805

153. 3-oxoacyl-[acyl-carrier-protein] synthase (n-C16:0), EC 2.3.1.86
   Malonyl-[acyl-carrier protein] + H+ + Myristoyl-ACP (n-C14:0ACP) → 3-Oxohexadecanoyl-[acyl-carrier protein] + CO2 + acyl carrier protein  (cytoplasm)
   Genes: XNR_RS22340 or XNR_RS00995 or XNR_RS22340

154. 3-oxoacyl-[acyl-carrier-protein] reductase (n-C16:0), EC 1.1.1.100, 2.3.1.-, 2.3.1.85
   3-Oxohexadecanoyl-[acyl-carrier protein] + H+ + NADPH ⇌ NADP+ + R-3-hydroxypalmitoyl-[acyl-carrier protein]  (cytoplasm)
   Genes: XNR_RS25880 or XNR_RS10170 or XNR_RS04510 or XNR_RS04960 or XNR_RS25470 or XNR_RS04475 or XNR_RS27235 or XNR_RS24800 or XNR_RS04485 or XNR_RS10170 or XNR_RS17750 or XNR_RS01765 or XNR_RS22095 or XNR_RS04475 or XNR_RS27235 or XNR_RS24800 or XNR_RS04485 or XNR_RS24710 or XNR_RS29300 or XNR_RS29155 or XNR_RS22095 or XNR_RS27235

155. 3-hydroxyacyl-[acyl-carrier-protein] dehydratase (n-C16:0), EC 2.3.1.-, 2.3.1.85, 2.3.1.86
   R-3-hydroxypalmitoyl-[acyl-carrier protein] → trans-Hexadec-2-enoyl-[acyl-carrier protein] + H2O  (cytoplasm)

156. enoyl-[acyl-carrier-protein] reductase (NADH) (n-C16:0), EC 1.3.1.9
   trans-Hexadec-2-enoyl-[acyl-carrier protein] + H+ + NADH → NAD+ + Palmitoyl-ACP (n-C16:0ACP)  (cytoplasm)
   Genes: XNR_RS24805

157. 3-oxoacyl-[acyl-carrier-protein] synthase (n-C18:0), EC 2.3.1.41
   Malonyl-[acyl-carrier protein] + H+ + Palmitoyl-ACP (n-C16:0ACP) → 3-Oxooctadecanoyl-[acyl-carrier protein] + CO2 + acyl carrier protein  (cytoplasm)
   Genes: XNR_RS22340 or XNR_RS00995 or XNR_RS22340

158. 3-oxoacyl-[acyl-carrier-protein] reductase (n-C18:0), EC 1.1.1.100
   3-Oxooctadecanoyl-[acyl-carrier protein] + NADPH + H+ ⇌ (R)-3-Hydroxyoctadecanoyl-[acyl-carrier protein] + NADP+  (cytoplasm)
   Genes: XNR_RS25880 or XNR_RS10170 or XNR_RS04510 or XNR_RS04960 or XNR_RS25470 or XNR_RS04475 or XNR_RS27235 or XNR_RS24800 or XNR_RS04485 or XNR_RS10170 or XNR_RS17750 or XNR_RS01765 or XNR_RS22095 or XNR_RS04475 or XNR_RS27235 or XNR_RS24800 or XNR_RS04485 or XNR_RS24710 or XNR_RS29300 or XNR_RS29155 or XNR_RS22095 or XNR_RS27235

159. enoyl-[acyl-carrier-protein] reductase (NADPH) (n-C16:0), EC 1.3.1.10
   trans-Hexadec-2-enoyl-[acyl-carrier protein] + H+ + NADPH → NADP+ + Palmitoyl-ACP (n-C16:0ACP)  (cytoplasm)
   Genes: XNR_RS24805

160. enoyl-[acyl-carrier-protein] reductase (NADPH) (n-C14:0), EC 2.3.1.86
   NADPH + trans-Tetradec-2-enoyl-[acyl-carrier protein] + H+ → NADP+ + Myristoyl-ACP (n-C14:0ACP)  (cytoplasm)
   Genes: XNR_RS24805

161. enoyl-[acyl-carrier-protein] reductase (NADPH) (n-C12:0), EC 2.3.1.86
   NADPH + trans-Dodec-2-enoyl-[acyl-carrier protein] + H+ → NADP+ + Dodecanoyl-ACP (n-C12:0ACP)  (cytoplasm)
   Genes: XNR_RS24805

162. enoyl-[acyl-carrier-protein] reductase (NADPH) (n-C10:0), EC 2.3.1.86
   trans-Dec-2-enoyl-[acyl-carrier protein] + H+ + NADPH → NADP+ + Decanoyl-ACP (n-C10:0ACP)  (cytoplasm)
   Genes: XNR_RS24805

163. trans-2-decenoyl-ACP isomerase
   trans-Dec-2-enoyl-[acyl-carrier protein] ⇌ cis-dec-3-enoyl-[acyl-carrier protein] (n-C10:1)  (cytoplasm)

164. 3-oxoacyl-[acyl-carrier-protein] synthase (n-C12:1), EC 2.3.1.41
   cis-dec-3-enoyl-[acyl-carrier protein] (n-C10:1) + H+ + Malonyl-[acyl-carrier protein] → CO2 + acyl carrier protein + 3-oxo-cis-dodec-5-enoyl-[acyl-carrier protein]  (cytoplasm)
   Genes: XNR_RS22340 or XNR_RS00995 or XNR_RS22340

165. 3-oxoacyl-[acyl-carrier-protein] reductase (n-C12:1), EC 1.1.1.100
   NADPH + H+ + 3-oxo-cis-dodec-5-enoyl-[acyl-carrier protein] ⇌ NADP+ + (R)-3-hydroxy-cis-dodec-5-enoyl-[acyl-carrier protein]  (cytoplasm)
   Genes: XNR_RS25880 or XNR_RS10170 or XNR_RS04510 or XNR_RS04960 or XNR_RS25470 or XNR_RS04475 or XNR_RS27235 or XNR_RS24800 or XNR_RS04485 or XNR_RS10170 or XNR_RS17750 or XNR_RS01765 or XNR_RS22095 or XNR_RS04475 or XNR_RS27235 or XNR_RS24800 or XNR_RS04485 or XNR_RS24710 or XNR_RS29300 or XNR_RS29155 or XNR_RS22095 or XNR_RS27235

166. 3-hydroxyacyl-[acyl-carrier-protein] dehydratase (n-C12:1), EC 4.2.1.61
   (R)-3-hydroxy-cis-dodec-5-enoyl-[acyl-carrier protein] → trans-3-cis-5-dodecenoyl-[acyl-carrier protein] + H2O  (cytoplasm)

167. enoyl-[acyl-carrier-protein] reductase (NADH) (n-C12:1), EC 1.3.1.9
   trans-3-cis-5-dodecenoyl-[acyl-carrier protein] + NADH + H+ → NAD+ + cis-dodec-5-enoyl-[acyl-carrier protein] (n-C12:1)  (cytoplasm)
   Genes: XNR_RS24805

168. 3-oxoacyl-[acyl-carrier-protein] synthase (n-C14:1), EC 2.3.1.41
   cis-dodec-5-enoyl-[acyl-carrier protein] (n-C12:1) + Malonyl-[acyl-carrier protein] + H+ → 3-oxo-cis-myristol-7-eoyl-[acyl-carrier protein] + CO2 + acyl carrier protein  (cytoplasm)
   Genes: XNR_RS22340 or XNR_RS00995 or XNR_RS22340

169. 3-oxoacyl-[acyl-carrier-protein] reductase (n-C14:1), EC 1.1.1.100
   NADPH + H+ + 3-oxo-cis-myristol-7-eoyl-[acyl-carrier protein] ⇌ NADP+ + (R)-3-hydroxy-cis-myristol-7-eoyl-[acyl-carrier protein]  (cytoplasm)
   Genes: XNR_RS25880 or XNR_RS10170 or XNR_RS04510 or XNR_RS04960 or XNR_RS25470 or XNR_RS04475 or XNR_RS27235 or XNR_RS24800 or XNR_RS04485 or XNR_RS10170 or XNR_RS17750 or XNR_RS01765 or XNR_RS22095 or XNR_RS04475 or XNR_RS27235 or XNR_RS24800 or XNR_RS04485 or XNR_RS24710 or XNR_RS29300 or XNR_RS29155 or XNR_RS22095 or XNR_RS27235

170. 3-hydroxyacyl-[acyl-carrier-protein] dehydratase (n-C14:1), EC 4.2.1.61
   (R)-3-hydroxy-cis-myristol-7-eoyl-[acyl-carrier protein] → H2O + trans-3-cis-7-myristoleoyl-[acyl-carrier protein]  (cytoplasm)

171. enoyl-[acyl-carrier-protein] reductase (NADH) (n-C14:1), EC 1.3.1.9
   trans-3-cis-7-myristoleoyl-[acyl-carrier protein] + NADH + H+ → cis-tetradec-7-enoyl-[acyl-carrier protein] (n-C14:1) + NAD+  (cytoplasm)
   Genes: XNR_RS24805

172. 3-oxoacyl-[acyl-carrier-protein] synthase (n-C16:1), EC 2.3.1.41
   Malonyl-[acyl-carrier protein] + H+ + cis-tetradec-7-enoyl-[acyl-carrier protein] (n-C14:1) → 3-oxo-cis-palm-9-eoyl-[acyl-carrier protein] + CO2 + acyl carrier protein  (cytoplasm)
   Genes: XNR_RS22340 or XNR_RS00995 or XNR_RS22340

173. 3-oxoacyl-[acyl-carrier-protein] reductase (n-C16:1), EC 1.1.1.100
   NADPH + H+ + 3-oxo-cis-palm-9-eoyl-[acyl-carrier protein] ⇌ NADP+ + (R)-3-hydroxy-cis-palm-9-eoyl-[acyl-carrier protein]  (cytoplasm)
   Genes: XNR_RS25880 or XNR_RS10170 or XNR_RS04510 or XNR_RS04960 or XNR_RS25470 or XNR_RS04475 or XNR_RS27235 or XNR_RS24800 or XNR_RS04485 or XNR_RS10170 or XNR_RS17750 or XNR_RS01765 or XNR_RS22095 or XNR_RS04475 or XNR_RS27235 or XNR_RS24800 or XNR_RS04485 or XNR_RS24710 or XNR_RS29300 or XNR_RS29155 or XNR_RS22095 or XNR_RS27235

174. 3-hydroxyacyl-[acyl-carrier-protein] dehydratase (n-C16:1), EC 4.2.1.61
   (R)-3-hydroxy-cis-palm-9-eoyl-[acyl-carrier protein] → trans-3-cis-9-palmitoleoyl-[acyl-carrier protein] + H2O  (cytoplasm)

175. enoyl-[acyl-carrier-protein] reductase (NADH) (n-C16:1), EC 1.3.1.9
   trans-3-cis-9-palmitoleoyl-[acyl-carrier protein] + H+ + NADH → cis-hexadec-9-enoyl-[acyl-carrier protein] (n-C16:1) + NAD+  (cytoplasm)
   Genes: XNR_RS24805

176. 3-oxoacyl-[acyl-carrier-protein] synthase (n-C18:1), EC 2.3.1.179
   Malonyl-[acyl-carrier protein] + H+ + cis-hexadec-9-enoyl-[acyl-carrier protein] (n-C16:1) → CO2 + acyl carrier protein + 3-oxo-cis-vacc-11-enoyl-[acyl-carrier protein]  (cytoplasm)
   Genes: XNR_RS22340 or XNR_RS00995 or XNR_RS22340

177. 3-oxoacyl-[acyl-carrier-protein] reductase (n-C18:1), EC 1.1.1.100
   NADPH + H+ + 3-oxo-cis-vacc-11-enoyl-[acyl-carrier protein] ⇌ NADP+ + (R)-3-hydroxy-cis-vacc-11-enoyl-[acyl-carrier protein]  (cytoplasm)
   Genes: XNR_RS25880 or XNR_RS10170 or XNR_RS04510 or XNR_RS04960 or XNR_RS25470 or XNR_RS04475 or XNR_RS27235 or XNR_RS24800 or XNR_RS04485 or XNR_RS10170 or XNR_RS17750 or XNR_RS01765 or XNR_RS22095 or XNR_RS04475 or XNR_RS27235 or XNR_RS24800 or XNR_RS04485 or XNR_RS24710 or XNR_RS29300 or XNR_RS29155 or XNR_RS22095 or XNR_RS27235

178. enoyl-[acyl-carrier-protein] reductase (NADPH) (n-C16:1), EC 1.3.1.10
   trans-3-cis-9-palmitoleoyl-[acyl-carrier protein] + NADPH + H+ → NADP+ + cis-hexadec-9-enoyl-[acyl-carrier protein] (n-C16:1)  (cytoplasm)
   Genes: XNR_RS24805

179. enoyl-[acyl-carrier-protein] reductase (NADPH) (n-C14:1), EC 1.3.1.10
   NADPH + H+ + trans-3-cis-7-myristoleoyl-[acyl-carrier protein] → NADP+ + cis-tetradec-7-enoyl-[acyl-carrier protein] (n-C14:1)  (cytoplasm)
   Genes: XNR_RS24805

180. enoyl-[acyl-carrier-protein] reductase (NADPH) (n-C12:1), EC 1.3.1.10
   trans-3-cis-5-dodecenoyl-[acyl-carrier protein] + H+ + NADPH → NADP+ + cis-dodec-5-enoyl-[acyl-carrier protein] (n-C12:1)  (cytoplasm)
   Genes: XNR_RS24805

181. enoyl-[acyl-carrier-protein] reductase (NADPH) (n-C8:0), EC 2.3.1.86
   NADPH + trans-Oct-2-enoyl-[acyl-carrier protein] + H+ → Octanoyl-ACP (n-C8:0ACP) + NADP+  (cytoplasm)
   Genes: XNR_RS24805

182. enoyl-[acyl-carrier-protein] reductase (NADPH) (n-C6:0), EC 2.3.1.86
   trans-Hex-2-enoyl-[acyl-carrier protein] + H+ + NADPH → NADP+ + Hexanoyl-ACP (n-C6:0ACP)  (cytoplasm)
   Genes: XNR_RS24805

183. enoyl-[acyl-carrier-protein] reductase (NADPH) (n-C4:0), EC 2.3.1.86
   NADPH + H+ + But-2-enoyl-[acyl-carrier protein] → NADP+ + Butyryl-ACP (n-C4:0ACP)  (cytoplasm)
   Genes: XNR_RS24805

184. enoyl-[acyl-carrier-protein] reductase (NADH) (iso-C18:0)
   H+ + NADH + trans-isooctadec-2-enoyl-[acyl-carrier protein] → Isooctadecanoyl-ACP (iso-C18:0ACP) + NAD+  (cytoplasm)
   Genes: XNR_RS24805

185. enoyl-[acyl-carrier-protein] reductase (NADPH) (iso-C18:0)
   NADPH + trans-isooctadec-2-enoyl-[acyl-carrier protein] + H+ → NADP+ + Isooctadecanoyl-ACP (iso-C18:0ACP)  (cytoplasm)
   Genes: XNR_RS24805

186. glucosamine-1-phosphate N-acetyltransferase, EC 2.3.1.157, 2.3.1.4
   D-Glucosamine 1-phosphate + Acetyl-CoA → N-Acetyl-D-glucosamine 1-phosphate + CoA + H+  (cytoplasm)
   Genes: XNR_RS10220

187. UDP-N-acetylglucosamine diphosphorylase, EC 2.7.7.23
   UTP + H+ + N-Acetyl-D-glucosamine 1-phosphate → UDP-N-acetyl-D-glucosamine + Diphosphate  (cytoplasm)
   Genes: XNR_RS10220

188. UDP-N-acetylglucosamine 2-epimerase, EC 5.1.3.14
   UDP-N-acetyl-D-glucosamine ⇌ UDP-N-acetyl-D-mannosamine  (cytoplasm)

189. UDP-N-acetyl-D-mannosamine oxidoreductase, EC 1.1.1.336
   UDP-N-acetyl-D-mannosamine + 2 NAD+ + H2O → 3 H+ + UDP-N-acetyl-D-mannosaminouronate + 2 NADH  (cytoplasm)
   Genes: XNR_RS18870

190. UDP-N-acetylglucosamine 1-carboxyvinyltransferase, EC 2.5.1.7
   Phosphoenolpyruvate + UDP-N-acetyl-D-glucosamine → Phosphate + UDP-N-acetyl-3-O-(1-carboxyvinyl)-D-glucosamine  (cytoplasm)
   Genes: XNR_RS09135 or XNR_RS03870

191. UDP-N-acetylenolpyruvoylglucosamine reductase, EC 1.3.1.98
   NADPH + H+ + UDP-N-acetyl-3-O-(1-carboxyvinyl)-D-glucosamine → NADP+ + UDP-N-acetylmuramate  (cytoplasm)
   Genes: XNR_RS18325

192. UDP-N-acetylmuramoyl-L-alanine synthetase, EC 6.3.2.8
   ATP + L-Alanine + UDP-N-acetylmuramate → ADP + H+ + UDP-N-acetylmuramoyl-L-alanine + Phosphate  (cytoplasm)
   Genes: XNR_RS03665

193. UDP-N-acetylmuramoyl-L-alanyl-D-glutamate synthetase, EC 6.3.2.9
   D-Glutamate + ATP + UDP-N-acetylmuramoyl-L-alanine → ADP + UDP-N-acetylmuramoyl-L-alanyl-D-glutamate + H+ + Phosphate  (cytoplasm)
   Genes: XNR_RS23740

194. UDP-N-acetylmuramoyl-L-alanyl-D-glutamyl-meso-2,6-diaminopimelate synthetase, EC 6.3.2.13
   UDP-N-acetylmuramoyl-L-alanyl-D-glutamate + meso-2,6-Diaminoheptanedioate + ATP → ADP + H+ + UDP-N-acetylmuramoyl-L-alanyl-D-gamma-glutamyl-meso-2,6-diaminopimelate + Phosphate  (cytoplasm)
   Genes: XNR_RS23725

195. UDP-N-acetylmuramoyl-L-alanyl-D-glutamyl-meso-2,6-diaminopimeloyl-D-alanyl-D-alanine synthetase, EC 6.3.2.10
   D-Alanyl-D-alanine + ATP + UDP-N-acetylmuramoyl-L-alanyl-D-gamma-glutamyl-meso-2,6-diaminopimelate → ADP + H+ + UDP-N-acetylmuramoyl-L-alanyl-D-glutamyl-meso-2,6-diaminopimeloyl-D-alanyl-D-alanine + Phosphate  (cytoplasm)
   Genes: XNR_RS23730

196. phospho-N-acetylmuramoyl-pentapeptide-transferase (meso-2,6-diaminopimelate), EC 2.7.8.13
   UDP-N-acetylmuramoyl-L-alanyl-D-glutamyl-meso-2,6-diaminopimeloyl-D-alanyl-D-alanine + Undecaprenyl phosphate → Undecaprenyl-diphospho-N-acetylmuramoyl-L-alanyl-D-glutamyl-meso-2,6-diaminopimeloyl-D-alanyl-D-alanine + UMP  (cytoplasm)
   Genes: XNR_RS23735

197. UDP-N-acetylglucosamine-N-acetylmuramyl-(pentapeptide)pyrophosphoryl-undecaprenol N-acetylglucosamine transferase, EC 2.4.1.227
   UDP-N-acetyl-D-glucosamine + Undecaprenyl-diphospho-N-acetylmuramoyl-L-alanyl-D-glutamyl-meso-2,6-diaminopimeloyl-D-alanyl-D-alanine → Undecaprenyl-diphospho-N-acetylmuramoyl-(N-acetylglucosamine)-L-ala-D-glu-meso-2,6-diaminopimeloyl-D-ala-D-ala + UDP + H+  (cytoplasm)
   Genes: XNR_RS23750

198. UTP-glucose-1-phosphate uridylyltransferase (irreversible), EC 2.7.7.64, 2.7.7.9
   UTP + D-Glucose 1-phosphate + H+ → UDPglucose + Diphosphate  (cytoplasm)
   Genes: XNR_RS10570

199. UDPglucose 6-dehydrogenase, EC 1.1.1.22
   UDPglucose + 2 NAD+ + H2O → UDP-D-glucuronate + 3 H+ + 2 NADH  (cytoplasm)
   Genes: XNR_RS09680

200. glutamine-fructose-6-phosphate transaminase, EC 2.6.1.16
   L-Glutamine + D-Fructose 6-phosphate → D-Glucosamine 6-phosphate + L-Glutamate  (cytoplasm)
   Genes: XNR_RS18660 or XNR_RS20705

201. phosphoglucosamine mutase, EC 5.4.2.10
   D-Glucosamine 1-phosphate ⇌ D-Glucosamine 6-phosphate  (cytoplasm)
   Genes: XNR_RS18640

202. glutamate racemase, EC 5.1.1.3
   D-Glutamate ⇌ L-Glutamate  (cytoplasm)
   Genes: XNR_RS00285

203. mannose-1-phosphate guanylyltransferase, EC 2.7.7.13
   D-Mannose 1-phosphate + H+ + GTP → GDP-D-mannose + Diphosphate  (cytoplasm)
   Genes: XNR_RS27055 or XNR_RS09545

204. myo-inositol 1-phosphatase, EC 3.1.3.25
   H2O + 1D-myo-Inositol 1-phosphate → myo-Inositol + Phosphate  (cytoplasm)
   Genes: XNR_RS05010

205. dTDPglucose 4,6-dehydratase, EC 4.2.1.46
   dTDPglucose → dTDP-4-dehydro-6-deoxy-D-glucose + H2O  (cytoplasm)
   Genes: XNR_RS02925

206. undecaprenyl-diphosphatase
   Undecaprenyl diphosphate + H2O → Undecaprenyl phosphate + H+ + Phosphate  (cytoplasm)
   Genes: XNR_RS27310

207. D-alanine-D-alanine ligase
   ATP + 2 D-Alanine → D-Alanyl-D-alanine + Phosphate + H+ + ADP  (cytoplasm)
   Genes: XNR_RS06190

208. D-alanine-D-alanine dipeptidase, EC 3.4.13.22
   H2O + D-Alanyl-D-alanine → 2 D-Alanine  (cytoplasm)
   Genes: XNR_RS26995

209. D-alanine-D-lactate ligase
   ATP + D-Lactate + D-Alanine → ADP + D-Alanyl-D-lactate + H+ + Phosphate  (cytoplasm)
   Genes: XNR_RS06190

210. fatty-acid-CoA thioesterase (decanoate), EC 3.1.2.2
   Decanoyl-CoA (n-C10:0CoA) + H2O → Decanoate (n-C10:0) + H+ + CoA  (cytoplasm)
   Genes: XNR_RS20860 or XNR_RS00870

211. fatty-acid-CoA ligase (decanoate)
   Decanoate (n-C10:0) + ATP + CoA → Diphosphate + Decanoyl-CoA (n-C10:0CoA) + AMP  (cytoplasm)
   Genes: XNR_RS29205 or XNR_RS29050 or XNR_RS13125 or XNR_RS14395 or XNR_RS03170 or XNR_RS29190 or XNR_RS04880 or XNR_RS02535 or XNR_RS25430 or XNR_RS17760 or XNR_RS01700 or XNR_RS23520 or XNR_RS21675 or XNR_RS01985 or XNR_RS17760 or XNR_RS01700 or XNR_RS23520 or XNR_RS21675 or XNR_RS01985 or XNR_RS03170 or XNR_RS29190 or XNR_RS02535 or XNR_RS25430 or XNR_RS29205 or XNR_RS13125 or XNR_RS03170 or XNR_RS22765 or XNR_RS29190 or XNR_RS13480 or XNR_RS02535 or XNR_RS25430 or XNR_RS29050 or XNR_RS13125 or XNR_RS14395 or XNR_RS03175 or XNR_RS03170 or XNR_RS29190 or XNR_RS02535 or XNR_RS25430

212. fatty-acid-CoA thioesterase (dodecanoate), EC 3.1.2.2
   Dodecanoyl-CoA (n-C12:0CoA) + H2O → Dodecanoate (n-C12:0) + CoA + H+  (cytoplasm)
   Genes: XNR_RS20860 or XNR_RS00870

213. fatty-acid-CoA ligase (dodecanoate)
   ATP + Dodecanoate (n-C12:0) + CoA → Diphosphate + Dodecanoyl-CoA (n-C12:0CoA) + AMP  (cytoplasm)
   Genes: XNR_RS29205 or XNR_RS29050 or XNR_RS13125 or XNR_RS14395 or XNR_RS03170 or XNR_RS29190 or XNR_RS04880 or XNR_RS02535 or XNR_RS25430 or XNR_RS17760 or XNR_RS01700 or XNR_RS23520 or XNR_RS21675 or XNR_RS01985 or XNR_RS17760 or XNR_RS01700 or XNR_RS23520 or XNR_RS21675 or XNR_RS01985 or XNR_RS03170 or XNR_RS29190 or XNR_RS02535 or XNR_RS25430 or XNR_RS29205 or XNR_RS13125 or XNR_RS03170 or XNR_RS22765 or XNR_RS29190 or XNR_RS13480 or XNR_RS02535 or XNR_RS25430 or XNR_RS29050 or XNR_RS13125 or XNR_RS14395 or XNR_RS03175 or XNR_RS03170 or XNR_RS29190 or XNR_RS02535 or XNR_RS25430

214. fatty-acid-CoA thioesterase (tetradecanoate), EC 3.1.2.2
   Tetradecanoyl-CoA (n-C14:0CoA) + H2O → tetradecanoate (n-C14:0) + H+ + CoA  (cytoplasm)
   Genes: XNR_RS20860 or XNR_RS00870

215. fatty-acid-CoA ligase (tetradecanoate)
   ATP + CoA + tetradecanoate (n-C14:0) → Diphosphate + Tetradecanoyl-CoA (n-C14:0CoA) + AMP  (cytoplasm)
   Genes: XNR_RS29205 or XNR_RS29050 or XNR_RS13125 or XNR_RS14395 or XNR_RS03170 or XNR_RS29190 or XNR_RS04880 or XNR_RS02535 or XNR_RS25430 or XNR_RS17760 or XNR_RS01700 or XNR_RS23520 or XNR_RS21675 or XNR_RS01985 or XNR_RS17760 or XNR_RS01700 or XNR_RS23520 or XNR_RS21675 or XNR_RS01985 or XNR_RS03170 or XNR_RS29190 or XNR_RS02535 or XNR_RS25430 or XNR_RS29205 or XNR_RS13125 or XNR_RS03170 or XNR_RS22765 or XNR_RS29190 or XNR_RS13480 or XNR_RS02535 or XNR_RS25430 or XNR_RS29050 or XNR_RS13125 or XNR_RS14395 or XNR_RS03175 or XNR_RS03170 or XNR_RS29190 or XNR_RS02535 or XNR_RS25430

216. fatty-acid-CoA thioesterase (tetradecenoate)
   Tetradecenoyl-CoA (n-C14:1CoA) + H2O → CoA + H+ + tetradecenoate (n-C14:1)  (cytoplasm)
   Genes: XNR_RS20860 or XNR_RS00870

217. fatty-acid-CoA ligase (tetradecenoate), EC 6.2.1.3
   CoA + ATP + tetradecenoate (n-C14:1) → Diphosphate + Tetradecenoyl-CoA (n-C14:1CoA) + AMP  (cytoplasm)
   Genes: XNR_RS29205 or XNR_RS29050 or XNR_RS13125 or XNR_RS14395 or XNR_RS03170 or XNR_RS29190 or XNR_RS04880 or XNR_RS02535 or XNR_RS25430 or XNR_RS17760 or XNR_RS01700 or XNR_RS23520 or XNR_RS21675 or XNR_RS01985 or XNR_RS17760 or XNR_RS01700 or XNR_RS23520 or XNR_RS21675 or XNR_RS01985 or XNR_RS03170 or XNR_RS29190 or XNR_RS02535 or XNR_RS25430 or XNR_RS29205 or XNR_RS13125 or XNR_RS03170 or XNR_RS22765 or XNR_RS29190 or XNR_RS13480 or XNR_RS02535 or XNR_RS25430 or XNR_RS29050 or XNR_RS13125 or XNR_RS14395 or XNR_RS03175 or XNR_RS03170 or XNR_RS29190 or XNR_RS02535 or XNR_RS25430

218. fatty-acid-CoA thioesterase (hexadecanoate), EC 3.1.2.2, 3.1.2.22
   H2O + Palmitoyl-CoA (n-C16:0CoA) → Hexadecanoate (n-C16:0) + CoA + H+  (cytoplasm)
   Genes: XNR_RS20860 or XNR_RS00870

219. fatty-acid-CoA ligase (hexadecanoate), EC 6.2.1.3
   ATP + Hexadecanoate (n-C16:0) + CoA → Diphosphate + AMP + Palmitoyl-CoA (n-C16:0CoA)  (cytoplasm)
   Genes: XNR_RS29205 or XNR_RS29050 or XNR_RS13125 or XNR_RS14395 or XNR_RS03170 or XNR_RS29190 or XNR_RS04880 or XNR_RS02535 or XNR_RS25430 or XNR_RS17760 or XNR_RS01700 or XNR_RS23520 or XNR_RS21675 or XNR_RS01985 or XNR_RS17760 or XNR_RS01700 or XNR_RS23520 or XNR_RS21675 or XNR_RS01985 or XNR_RS03170 or XNR_RS29190 or XNR_RS02535 or XNR_RS25430 or XNR_RS29205 or XNR_RS13125 or XNR_RS03170 or XNR_RS22765 or XNR_RS29190 or XNR_RS13480 or XNR_RS02535 or XNR_RS25430 or XNR_RS29050 or XNR_RS13125 or XNR_RS14395 or XNR_RS03175 or XNR_RS03170 or XNR_RS29190 or XNR_RS02535 or XNR_RS25430

220. fatty-acid-CoA thioesterase (hexadecenoate)
   H2O + Hexadecenoyl-CoA (n-C16:1CoA) → Hexadecenoate (n-C16:1) + H+ + CoA  (cytoplasm)
   Genes: XNR_RS20860 or XNR_RS00870

221. fatty-acid-CoA ligase (hexadecenoate)
   ATP + CoA + Hexadecenoate (n-C16:1) → Diphosphate + AMP + Hexadecenoyl-CoA (n-C16:1CoA)  (cytoplasm)
   Genes: XNR_RS29205 or XNR_RS29050 or XNR_RS13125 or XNR_RS14395 or XNR_RS03170 or XNR_RS29190 or XNR_RS04880 or XNR_RS02535 or XNR_RS25430 or XNR_RS17760 or XNR_RS01700 or XNR_RS23520 or XNR_RS21675 or XNR_RS01985 or XNR_RS17760 or XNR_RS01700 or XNR_RS23520 or XNR_RS21675 or XNR_RS01985 or XNR_RS03170 or XNR_RS29190 or XNR_RS02535 or XNR_RS25430 or XNR_RS29205 or XNR_RS13125 or XNR_RS03170 or XNR_RS22765 or XNR_RS29190 or XNR_RS13480 or XNR_RS02535 or XNR_RS25430 or XNR_RS29050 or XNR_RS13125 or XNR_RS14395 or XNR_RS03175 or XNR_RS03170 or XNR_RS29190 or XNR_RS02535 or XNR_RS25430

222. fatty-acid-CoA thioesterase (octadecanoate), EC 3.1.2.2
   Stearoyl-CoA (n-C18:0CoA) + H2O → H+ + CoA + octadecanoate (n-C18:0)  (cytoplasm)
   Genes: XNR_RS20860 or XNR_RS00870

223. fatty-acid-CoA ligase (octadecanoate), EC 6.2.1.3
   octadecanoate (n-C18:0) + ATP + CoA → Diphosphate + Stearoyl-CoA (n-C18:0CoA) + AMP  (cytoplasm)
   Genes: XNR_RS29205 or XNR_RS29050 or XNR_RS13125 or XNR_RS14395 or XNR_RS03170 or XNR_RS29190 or XNR_RS04880 or XNR_RS02535 or XNR_RS25430 or XNR_RS17760 or XNR_RS01700 or XNR_RS23520 or XNR_RS21675 or XNR_RS01985 or XNR_RS17760 or XNR_RS01700 or XNR_RS23520 or XNR_RS21675 or XNR_RS01985 or XNR_RS03170 or XNR_RS29190 or XNR_RS02535 or XNR_RS25430 or XNR_RS29205 or XNR_RS13125 or XNR_RS03170 or XNR_RS22765 or XNR_RS29190 or XNR_RS13480 or XNR_RS02535 or XNR_RS25430 or XNR_RS29050 or XNR_RS13125 or XNR_RS14395 or XNR_RS03175 or XNR_RS03170 or XNR_RS29190 or XNR_RS02535 or XNR_RS25430

224. fatty-acid-CoA thioesterase (octadecenoate)
   Octadecenoyl-CoA (n-C18:1CoA) + H2O → H+ + octadecenoate (n-C18:1) + CoA  (cytoplasm)
   Genes: XNR_RS20860 or XNR_RS00870

225. fatty-acid-CoA ligase (octadecenoate)
   octadecenoate (n-C18:1) + ATP + CoA → Diphosphate + Octadecenoyl-CoA (n-C18:1CoA) + AMP  (cytoplasm)
   Genes: XNR_RS29205 or XNR_RS29050 or XNR_RS13125 or XNR_RS14395 or XNR_RS03170 or XNR_RS29190 or XNR_RS04880 or XNR_RS02535 or XNR_RS25430 or XNR_RS17760 or XNR_RS01700 or XNR_RS23520 or XNR_RS21675 or XNR_RS01985 or XNR_RS17760 or XNR_RS01700 or XNR_RS23520 or XNR_RS21675 or XNR_RS01985 or XNR_RS03170 or XNR_RS29190 or XNR_RS02535 or XNR_RS25430 or XNR_RS29205 or XNR_RS13125 or XNR_RS03170 or XNR_RS22765 or XNR_RS29190 or XNR_RS13480 or XNR_RS02535 or XNR_RS25430 or XNR_RS29050 or XNR_RS13125 or XNR_RS14395 or XNR_RS03175 or XNR_RS03170 or XNR_RS29190 or XNR_RS02535 or XNR_RS25430

226. fatty-acid-CoA thioesterase (hexanoate)
   Hexanoyl-CoA (n-C6:0CoA) + H2O → Hexanoate (n-C6:0) + H+ + CoA  (cytoplasm)
   Genes: XNR_RS20860 or XNR_RS00870

227. fatty-acid-CoA ligase (hexanoate)
   ATP + CoA + Hexanoate (n-C6:0) → Diphosphate + Hexanoyl-CoA (n-C6:0CoA) + AMP  (cytoplasm)
   Genes: XNR_RS29205 or XNR_RS29050 or XNR_RS13125 or XNR_RS14395 or XNR_RS03170 or XNR_RS29190 or XNR_RS04880 or XNR_RS02535 or XNR_RS25430 or XNR_RS17760 or XNR_RS01700 or XNR_RS23520 or XNR_RS21675 or XNR_RS01985 or XNR_RS17760 or XNR_RS01700 or XNR_RS23520 or XNR_RS21675 or XNR_RS01985 or XNR_RS03170 or XNR_RS29190 or XNR_RS02535 or XNR_RS25430 or XNR_RS29205 or XNR_RS13125 or XNR_RS03170 or XNR_RS22765 or XNR_RS29190 or XNR_RS13480 or XNR_RS02535 or XNR_RS25430 or XNR_RS29050 or XNR_RS13125 or XNR_RS14395 or XNR_RS03175 or XNR_RS03170 or XNR_RS29190 or XNR_RS02535 or XNR_RS25430

228. fatty-acid-CoA thioesterase (octanoate)
   H2O + Octanoyl-CoA (n-C8:0CoA) → octanoate (n-C8:0) + CoA + H+  (cytoplasm)
   Genes: XNR_RS20860 or XNR_RS00870

229. fatty-acid-CoA ligase (octanoate), EC 6.2.1.3
   ATP + CoA + octanoate (n-C8:0) → Diphosphate + AMP + Octanoyl-CoA (n-C8:0CoA)  (cytoplasm)
   Genes: XNR_RS29205 or XNR_RS29050 or XNR_RS13125 or XNR_RS14395 or XNR_RS03170 or XNR_RS29190 or XNR_RS04880 or XNR_RS02535 or XNR_RS25430 or XNR_RS17760 or XNR_RS01700 or XNR_RS23520 or XNR_RS21675 or XNR_RS01985 or XNR_RS17760 or XNR_RS01700 or XNR_RS23520 or XNR_RS21675 or XNR_RS01985 or XNR_RS03170 or XNR_RS29190 or XNR_RS02535 or XNR_RS25430 or XNR_RS29205 or XNR_RS13125 or XNR_RS03170 or XNR_RS22765 or XNR_RS29190 or XNR_RS13480 or XNR_RS02535 or XNR_RS25430 or XNR_RS29050 or XNR_RS13125 or XNR_RS14395 or XNR_RS03175 or XNR_RS03170 or XNR_RS29190 or XNR_RS02535 or XNR_RS25430